# Acarbose and validamycin biosynthesis - Bacillus thuringiensis HD-789
KEGG pathway btn00525
Organism: Bacillus thuringiensis HD-789 (Prokaryotes > Bacteria > Bacilli > Bacillus)
Projected from a reference pathway through KEGG orthologs, so not all of it need apply to this organism.
Class: Metabolism > Biosynthesis of other secondary metabolites

## Reactions
- D-Glucose 1-phosphate => dTDP-glucose. dTTP + D-Glucose 1-phosphate <=> Diphosphate + dTDP-glucose (R02328, EC 2.7.7.24). Catalysed by glucose-1-phosphate thymidylyltransferase: BTF1_03810.
- dTDP-glucose => dTDP-4-oxo-6-deoxy-D-glucose. dTDP-glucose <=> dTDP-4-oxo-6-deoxy-D-glucose + H2O (R06513, EC 4.2.1.46). Catalysed by dTDP-glucose 4,6-dehydratase: BTF1_03820.

## Compounds on the reference map, across all species
D-Glucose 1-phosphate; dTDP-glucose; dTDP-4-amino-4,6-dideoxy-D-glucose; Acarbose; dTDP-4-oxo-6-deoxy-D-glucose; Validamycin A; 2-epi-5-epi-Valiolone; 2-epi-5-epi-Valiolone 7-phosphate; 5-epi-Valiolone 7-phosphate; 5-epi-Valiolone; 2-Keto-5-epi-valiolone; Valienone; Valienone 7-phosphate; Salbostatin; Cetoniacytone A; Validoxylamine A; alpha-D-Sedoheptulopyranose 7-phosphate; Acarbose 7IV-phosphate; 5-epi-Valiolol 7-phosphate; 1-epi-Valienol 7-phosphate; 1,7-Diphospho-1-epi-valienol; NDP-1-epi-valienol 7-phosphate; dTDP-acarviose-7-phosphate; 1-epi-Valienol 1-phosphate; NDP-1-epi-valienol; Salbostatin 6'-phosphate; Validamine 7-phosphate; Validone 7-phosphate; Validoxylamine A 7'-phosphate; 2-Amino-5-epi-valiolone; 2-Aminovalienone; Cetoniacytone B; Validamycin B; Valienol 1-phosphate; GDP-valienol; Valienol 7-phosphate

## Related pathways
- Pentose phosphate pathway; Amino sugar and nucleotide sugar metabolism
